Glycerophospholipid metabolism in Cellulophaga algicola (strain DSM 14237 / IC166 / ACAM 630)
Subsystem of Path2Models BMID000000141668, a genome-scale metabolic model of Cellulophaga algicola (strain DSM 14237 / IC166 / ACAM 630). It holds 25 reactions and 25 genes.
The model assigns no subsystems; reactions are grouped by the KEGG pathway of their KEGG reaction, so a group may be only a fragment of its pathway. Arrows are two-way because the pipeline did not curate directions.

reaction | equation | compartment | EC | gene rule | PMID
CDP-diacylglycerol:L-serine 3-phosphatidyltransferase | H(+) + CMP + 3-sn-phosphatidyl-L-serine ⇌ a CDP-diacylglycerol + L-serine | intracellular | 2.7.8.8 | Celal_2668 | -
CTP:phosphatidate cytidyltransferase | H(+) + diphosphate(3-) + a CDP-diacylglycerol ⇌ H(+) + a 1,2-diacylglycerol-3-phosphate + CTP(3-) | intracellular | 2.7.7.41 | Celal_2323 or Celal_3815 or MetaCyc_GHJ1_2355_MONOMER or MetaCyc_GHJ1_3874_MONOMER | -
acyl-CoA:1-acyl-sn-glycerol-3-phosphate 2-O-acyltransferase | a 1,2-diacylglycerol-3-phosphate + CoA ⇌ 1-acyl-sn-glycerol 3-phosphate + acyl-CoA | intracellular | 2.3.1.51 | Celal_1522 or Celal_1724 or MetaCyc_GHJ1_1545_MONOMER | -
acyl-CoA:sn-glycerol-3-phosphate 1-O-acyltransferase | CoA + 1-acyl-sn-glycerol 3-phosphate ⇌ acyl-CoA + sn-glycerol 3-phosphate(2-) | intracellular | 2.3.1.15 | - | -
sn-Glycero-3-phosphoethanolamine glycerophosphohydrolase | H2O + sn-glycero-3-phosphoethanolamine zwitterion ⇌ H(+) + ethanolamine + sn-glycerol 3-phosphate(2-) | intracellular | 3.1.4.2, 3.1.4.46 | Celal_0976 | -
L-1-phosphatidylethanolamine:L-serine phosphatidyltransferase | ethanolamine + 3-sn-phosphatidyl-L-serine ⇌ sn-glycero-3-phosphoethanolamine zwitterion + L-serine | intracellular | 2.7.8.29 | Celal_2322 | -
Phosphatidylethanolamine 2-acylhydrolase | H2O + sn-glycero-3-phosphoethanolamine zwitterion ⇌ H(+) + fatty acid anion + 1-acyl-sn-glycero-3-phosphoethanolamine | intracellular | 3.1.1.4 | Celal_3085 | -
Phosphatidylcholine 1-acylhydrolase | H(+) + 2-acylglycerophosphocholine + fatty acid anion ⇌ H(+) + a 1,2-diacyl-sn-glycero-3-phosphocholine + H2O | intracellular | 3.1.1.32 | Celal_3085 or MetaCyc_GHJ1_3140_MONOMER | -
Phosphatidylcholine 2-acylhydrolase | H(+) + fatty acid anion + 1-acylglycerophosphocholine ⇌ H(+) + a 1,2-diacyl-sn-glycero-3-phosphocholine + H2O | intracellular | 3.1.1.4 | Celal_3085 | -
Phosphatidylcholine cholinephosphohydrolase | H(+) + choline phosphate + 1,2-diacyl-sn-glycerol ⇌ a 1,2-diacyl-sn-glycero-3-phosphocholine + H2O | intracellular | 3.1.4.3 | - | -
Phosphatidylcholine phosphatidohydrolase | H(+) + a 1,2-diacylglycerol-3-phosphate + choline ⇌ a 1,2-diacyl-sn-glycero-3-phosphocholine + H2O | intracellular | 3.1.4.4 | MetaCyc_GHJ1_291_MONOMER or MetaCyc_GHJ1_1831_MONOMER | -
Phosphatidylserine 1-acylhydrolase | H2O + 3-sn-phosphatidyl-L-serine ⇌ 2-acyl-sn-glycero-3-phosphoserine + fatty acid anion | intracellular | 3.1.1.32 | Celal_3085 | -
Phosphatidylethanolamine 1-acylhydrolase | H2O + sn-glycero-3-phosphoethanolamine zwitterion ⇌ H(+) + fatty acid anion + 2-acyl-sn-glycero-3-phosphoethanolamine | intracellular | 3.1.1.32 | Celal_3085 or MetaCyc_GHJ1_3140_MONOMER | -
Phsophatidyl-L-serine carboxy-lyase | H(+) + 3-sn-phosphatidyl-L-serine ⇌ CO(2) + sn-glycero-3-phosphoethanolamine zwitterion | intracellular | 4.1.1.65 | Celal_2322 or MetaCyc_GHJ1_2354_MONOMER | -
sn-Glycerol-3-phosphate:NAD+ 2-oxidoreductase | H(+) + NADH(2-) + glycerone phosphate ⇌ sn-glycerol 3-phosphate(2-) + NAD(+) | intracellular | 1.1.1.261, 1.1.1.8, 1.1.1.94 | Celal_1220 | -
sn-Glycerol-3-phosphate:NADP+ 2-oxidoreductase | H(+) + NADPH + glycerone phosphate ⇌ NADP(+) + sn-glycerol 3-phosphate(2-) | intracellular | 1.1.1.261, 1.1.1.94 | Celal_1220 or MetaCyc_GHJ1_1239_MONOMER | -
sn-Glycerol-3-phosphate:(acceptor) 2-oxidoreductase | H(+) + sn-glycerol 3-phosphate(2-) + FAD ⇌ H(+) + FADH2 + glycerone phosphate | intracellular | 1.1.5.3, 1.1.99.5 | Celal_0753 | -
sn-Glycero-3-phosphocholine glycerophosphohydrolase | H2O + L-alpha-glycerophosphocholine ⇌ H(+) + sn-glycerol 3-phosphate(2-) + choline | intracellular | 3.1.4.2, 3.1.4.46 | Celal_0976 | -
CDP-diacylglycerol:sn-glycerol-3-phosphate 3-phosphatidyltransferase | H(+) + CMP + 3-(3-sn-phosphatidyl)-sn-glycerol 1-phosphate ⇌ a CDP-diacylglycerol + sn-glycerol 3-phosphate(2-) | intracellular | 2.7.8.5 | Celal_3816 | -
CDP-diacylglycerol:phosphatidylglycerol 3-phosphatidyltransferase | H(+) + CMP + a cardiolipin ⇌ a CDP-diacylglycerol + sn-glycerol 3-phosphate(2-) | intracellular | 2.7.8.-, 2.7.8.5 | Celal_1807 or Celal_3022 | -
R07390 | alditol + a cardiolipin ⇌ 2 sn-glycerol 3-phosphate(2-) | intracellular | 2.7.8.- | Celal_1807 or Celal_3022 or MetaCyc_GHJ1_3076_MONOMER | -
Phosphatidylglycerophosphate phosphohydrolase | H2O + 3-(3-sn-phosphatidyl)-sn-glycerol 1-phosphate ⇌ sn-glycerol 3-phosphate(2-) + phosphate | intracellular | 3.1.3.27 | - | -
ATP:1,2-diacylglycerol 3-phosphotransferase | H(+) + a 1,2-diacylglycerol-3-phosphate + ADP ⇌ ATP + 1,2-diacyl-sn-glycerol | intracellular | 2.7.1.107 | Celal_3624 or MetaCyc_GHJ1_1816_MONOMER or MetaCyc_GHJ1_3682_MONOMER | -
1,2-diacyl-sn-glycerol 3-phosphate phosphohydrolase | 1,2-diacyl-sn-glycerol + phosphate ⇌ a 1,2-diacylglycerol-3-phosphate + H2O | intracellular | 3.1.3.4, 3.1.3.81 | Celal_3624 | -
CTP:1,2-diacyl-sn-glycerol 3-phosphotransferase | H(+) + a 1,2-diacylglycerol-3-phosphate + CDP ⇌ 1,2-diacyl-sn-glycerol + CTP(3-) | intracellular | 2.7.1.174 | Celal_3624 | -

Genes: Celal_2668, Celal_1522, Celal_1724, MetaCyc_GHJ1_1545_MONOMER, Celal_3624, MetaCyc_GHJ1_1816_MONOMER, MetaCyc_GHJ1_3682_MONOMER, Celal_3085, MetaCyc_GHJ1_3140_MONOMER, Celal_0976, Celal_1220, MetaCyc_GHJ1_1239_MONOMER, Celal_0753, Celal_2323, Celal_3815, MetaCyc_GHJ1_2355_MONOMER, MetaCyc_GHJ1_3874_MONOMER, Celal_2322, MetaCyc_GHJ1_2354_MONOMER, Celal_3816, Celal_1807, Celal_3022, MetaCyc_GHJ1_3076_MONOMER, MetaCyc_GHJ1_291_MONOMER, MetaCyc_GHJ1_1831_MONOMER